Reactions with no subsystem in Escherichia coli str. K-12 substr. MG1655 (part 3 of 5)
Subsystem of iML1515_predicted_GECKO (SchubertP/DeleteriousGenes), a genome-scale metabolic model of Escherichia coli str. K-12 substr. MG1655. It holds 1511 reactions and 1496 genes.

- total protein pool => UDP-glucose 6-dehydrogenase in the cytosol. conc prot P76373, encoded by ugd.
- total protein pool => tRNA sulfurtransferase in the cytosol. conc prot P77718, encoded by thiI.
- total protein pool => Probable L-ascorbate-6-phosphate lactonase UlaG in the cytosol. conc prot P39300, encoded by ulaG.
- total protein pool => 2-dehydropantoate 2-reductase in the cytosol. conc prot P0A9J4, encoded by panE.
- total protein pool [cytosol] => Probable L,D-transpeptidase ErfK/SrfK [periplasm]. conc prot P39176, encoded by ldtA.
- total protein pool => L-arabinose transport system permease protein AraH in the cytosol. conc prot P0AE26, encoded by araH.
- total protein pool => Small-conductance mechanosensitive channel in the cytosol. conc prot P0C0S1, encoded by mscS.
- total protein pool => Trk system potassium uptake protein TrkG in the cytosol. conc prot P23849, encoded by trkG.
- total protein pool => Spermidine/putrescine transport system permease protein PotC in the cytosol. conc prot P0AFK6, encoded by potC.
- total protein pool => C4-dicarboxylic acid transporter DauA in the cytosol. conc prot P0AFR2, encoded by dauA.
- total protein pool => Respiratory nitrate reductase 1 beta chain in the cytosol. conc prot P11349, encoded by narH.
- total protein pool => Probable Ni/Fe-hydrogenase 2 b-type cytochrome subunit in the cytosol. conc prot P37180, encoded by hybB.
- total protein pool => Histidinol dehydrogenase in the cytosol. conc prot P06988, encoded by hisD.
- total protein pool => Lipopolysaccharide 1,6-galactosyltransferase in the cytosol. conc prot P27127, encoded by waaB.
- total protein pool => Sorbitol-6-phosphate 2-dehydrogenase in the cytosol. conc prot P05707, encoded by srlD.
- total protein pool => GMP synthase [glutamine-hydrolyzing] in the cytosol. conc prot P04079, encoded by guaA.
- total protein pool => Ribose-phosphate pyrophosphokinase in the cytosol. conc prot P0A717, encoded by prs.
- total protein pool => Histidine/lysine/arginine/ornithine transport system permease protein HisM in the cytosol. conc prot P0AEU3, encoded by hisM.
- total protein pool => Oligopeptide transport ATP-binding protein OppD in the cytosol. conc prot P76027, encoded by oppD.
- total protein pool => D-tagatose-1,6-bisphosphate aldolase subunit KbaZ in the cytosol. conc prot P0C8K0, encoded by kbaZ.
- total protein pool => Sulfur carrier protein ThiS in the cytosol. conc prot O32583, encoded by thiS.
- total protein pool => Glycerate 3-kinase in the cytosol. conc prot P77364, encoded by glxK.
- total protein pool [cytosol] => Chain length determinant protein [periplasm]. conc prot P76372, encoded by wzzB.
- total protein pool => 6-phospho-beta-glucosidase AscB in the cytosol. conc prot P24240, encoded by ascB.
- total protein pool => 4-deoxy-L-threo-5-hexosulose-uronate ketol-isomerase in the cytosol. conc prot Q46938, encoded by kduI.
- total protein pool => Inner membrane ABC transporter permease protein YejB in the cytosol. conc prot P0AFU0, encoded by yejB.
- total protein pool => Putrescine transporter PotE in the cytosol. conc prot P0AAF1, encoded by potE.
- total protein pool => Spermidine/putrescine import ATP-binding protein PotA in the cytosol. conc prot P69874, encoded by potA.
- total protein pool => Guanine/hypoxanthine permease GhxQ in the cytosol. conc prot Q46817, encoded by ghxQ.
- total protein pool => Thiamine-phosphate synthase in the cytosol. conc prot P30137, encoded by thiE.
- total protein pool => D-glycero-beta-D-manno-heptose-1,7-bisphosphate 7-phosphatase in the cytosol. conc prot P63228, encoded by gmhB.
- total protein pool => Imidazole glycerol phosphate synthase subunit HisH in the cytosol. conc prot P60595, encoded by hisH.
- total protein pool => L-lactate dehydrogenase in the cytosol. conc prot P33232, encoded by lldD.
- total protein pool => 6-phosphogluconolactonase in the cytosol. conc prot P52697, encoded by pgl.
- total protein pool => 2-methylcitrate dehydratase in the cytosol. conc prot P77243, encoded by prpD.
- total protein pool [cytosol] => Outer membrane porin PhoE [extracellular space]. conc prot P02932, encoded by phoE.
- total protein pool => Fructose-6-phosphate aldolase 1 in the cytosol. conc prot P78055, encoded by fsaA.
- total protein pool => Taurine import ATP-binding protein TauB in the cytosol. conc prot Q47538, encoded by tauB.
- total protein pool => Acetate kinase in the cytosol. conc prot P0A6A3, encoded by ackA.
- total protein pool => Cyanate transport protein CynX in the cytosol. conc prot P17583, encoded by cynX.
- total protein pool => Dihydrolipoyl dehydrogenase in the cytosol. conc prot P0A9P0, encoded by lpd.
- total protein pool [cytosol] => Soluble lytic murein transglycosylase [periplasm]. conc prot P0AGC3, encoded by slt.
- total protein pool => Periplasmic murein peptide-binding protein MppA in the cytosol. conc prot P77348, encoded by mppA.
- total protein pool => Selenocysteine-specific elongation factor in the cytosol. conc prot P14081, encoded by selB.
- total protein pool => Phosphoglucosamine mutase in the cytosol. conc prot P31120, encoded by glmM.
- total protein pool => Sialic acid transporter NanT in the cytosol. conc prot P41036, encoded by nanT.
- total protein pool => Putative glycosyltransferase WbbK in the cytosol. conc prot P37751, encoded by wbbK.
- total protein pool [cytosol] => Probable L,D-transpeptidase YbiS [periplasm]. conc prot P0AAX8, encoded by ldtB.
- total protein pool => Arginine transport ATP-binding protein ArtP in the cytosol. conc prot P0AAF6, encoded by artP.
- total protein pool => L-serine dehydratase 2 in the cytosol. conc prot P30744, encoded by sdaB.
- total protein pool => Acetyl-coenzyme A carboxylase carboxyl transferase subunit alpha in the cytosol. conc prot P0ABD5, encoded by accA.
- total protein pool => 2-(5''-triphosphoribosyl)-3'-dephosphocoenzyme-A synthase in the cytosol. conc prot P77231, encoded by citG.
- total protein pool => dTDP-glucose 4,6-dehydratase 1 in the cytosol. conc prot P37759, encoded by rfbB.
- total protein pool => Na(+)/H(+) antiporter NhaA in the cytosol. conc prot P13738, encoded by nhaA.
- total protein pool => 6-phospho-beta-glucosidase BglB in the cytosol. conc prot P11988, encoded by bglB.
- total protein pool => Fructose-bisphosphate aldolase class 2 in the cytosol. conc prot P0AB71, encoded by fbaA.
- total protein pool => Probable diguanylate cyclase DgcT in the cytosol. conc prot P75908, encoded by dgcT.
- total protein pool => GMP reductase in the cytosol. conc prot P60560, encoded by guaC.
- total protein pool => Isocitrate dehydrogenase [NADP] in the cytosol. conc prot P08200, encoded by icd.
- total protein pool => Cyclopropane-fatty-acyl-phospholipid synthase in the cytosol. conc prot P0A9H7, encoded by cfa.
- total protein pool => D-phenylhydantoinase in the cytosol. conc prot Q46806, encoded by hyuA.
- total protein pool => Na(+)/H(+) antiporter NhaB in the cytosol. conc prot P0AFA7, encoded by nhaB.
- total protein pool => Glutamate/aspartate import solute-binding protein in the cytosol. conc prot P37902, encoded by gltI.
- total protein pool => ATP phosphoribosyltransferase in the cytosol. conc prot P60757, encoded by hisG.
- total protein pool => Pimeloyl-[acyl-carrier protein] methyl ester esterase in the cytosol. conc prot P13001, encoded by bioH.
- total protein pool => Propionate kinase in the cytosol. conc prot P11868, encoded by tdcD.
- total protein pool => Shikimate kinase 2 in the cytosol. conc prot P0A6E1, encoded by aroL.
- total protein pool => 3-oxo-tetronate 4-phosphate decarboxylase in the cytosol. conc prot Q46890, encoded by ygbL.
- total protein pool => Deferrochelatase in the cytosol. conc prot P31545, encoded by efeB.
- 2 H+ + Protoheme + 11.6248 Deferrochelatase => Fe2+ + Protoporphyrin in the cytosol. Deferrochelatase (iso1), encoded by efeB.
- total protein pool => 2-succinylbenzoate--CoA ligase in the cytosol. conc prot P37353, encoded by menE.
- total protein pool [cytosol] => Lipid A palmitoyltransferase PagP [extracellular space]. conc prot P37001, encoded by pagP.
- total protein pool [cytosol] => Probable L,D-transpeptidase YnhG [periplasm]. conc prot P76193, encoded by ldtE.
- total protein pool => Imidazole glycerol phosphate synthase subunit HisF in the cytosol. conc prot P60664, encoded by hisF.
- total protein pool => Aerobic C4-dicarboxylate transport protein in the cytosol. conc prot P0A830, encoded by dctA.
- total protein pool => Aspartate--ammonia ligase in the cytosol. conc prot P00963, encoded by asnA.
- total protein pool => Aquaporin Z in the cytosol. conc prot P60844, encoded by aqpZ.
- total protein pool => 4-hydroxy-tetrahydrodipicolinate reductase in the cytosol. conc prot P04036, encoded by dapB.
- total protein pool => Acetolactate synthase isozyme 3 large subunit in the cytosol. conc prot P00893, encoded by ilvI.
- total protein pool => UDP-2,3-diacylglucosamine hydrolase in the cytosol. conc prot P43341, encoded by lpxH.
- total protein pool => Selenide, water dikinase in the cytosol. conc prot P16456, encoded by selD.
- total protein pool => Glutaminase 1 in the cytosol. conc prot P77454, encoded by glsA.
- total protein pool => L-ribulose-5-phosphate 3-epimerase UlaE in the cytosol. conc prot P39305, encoded by ulaE.
- total protein pool [cytosol] => Apolipoprotein N-acyltransferase [periplasm]. conc prot P23930, encoded by lnt.
- total protein pool => 5-keto-D-gluconate 5-reductase in the cytosol. conc prot P0A9P9, encoded by idnO.
- total protein pool => PEP-dependent dihydroxyacetone kinase, ADP-binding subunit DhaL in the cytosol. conc prot P76014, encoded by dhaL.
- total protein pool => Aspartate-semialdehyde dehydrogenase in the cytosol. conc prot P0A9Q9, encoded by asd.
- total protein pool => Alkyl hydroperoxide reductase subunit F in the cytosol. conc prot P35340, encoded by ahpF.
- total protein pool => Adenylate kinase in the cytosol. conc prot P69441, encoded by adk.
- total protein pool => Inner membrane ABC transporter permease protein YjfF in the cytosol. conc prot P37772, encoded by yjfF.
- total protein pool => Nicotinate-nucleotide adenylyltransferase in the cytosol. conc prot P0A752, encoded by nadD.
- total protein pool => Glycine dehydrogenase in the cytosol. conc prot P33195, encoded by gcvP.
- total protein pool => Hydrogenase-2 operon protein HybA in the cytosol. conc prot P0AAJ8, encoded by hybA.
- total protein pool => Fe(2+) transporter FeoB in the cytosol. conc prot P33650, encoded by feoB.
- total protein pool => Molybdopterin molybdenumtransferase in the cytosol. conc prot P12281, encoded by moeA.
- total protein pool => Disulfide-bond oxidoreductase YghU in the cytosol. conc prot Q46845, encoded by yghU.
- total protein pool [cytosol] => Murein DD-endopeptidase MepM [periplasm]. conc prot P0AFS9, encoded by mepM.
- total protein pool => Anaerobic ribonucleoside-triphosphate reductase-activating protein in the cytosol. conc prot P0A9N8, encoded by nrdG.
- total protein pool => PTS system galactitol-specific EIIB component in the cytosol. conc prot P37188, encoded by gatB.
- total protein pool => ATP synthase subunit alpha in the cytosol. conc prot P0ABB0, encoded by atpA.
- total protein pool => UDP-glucose:undecaprenyl-phosphate glucose-1-phosphate transferase in the cytosol. conc prot P71241, encoded by wcaJ.
- total protein pool => Altronate dehydratase in the cytosol. conc prot P42604, encoded by uxaA.
- total protein pool => 2-dehydro-3-deoxygluconokinase in the cytosol. conc prot P37647, encoded by kdgK.
- total protein pool => Cation-efflux pump FieF in the cytosol. conc prot P69380, encoded by fieF.
- total protein pool [cytosol] => D-alanyl-D-alanine carboxypeptidase DacA [periplasm]. conc prot P0AEB2, encoded by dacA.
- total protein pool => Autoinducer 2 import ATP-binding protein LsrA in the cytosol. conc prot P77257, encoded by lsrA.
- total protein pool => PTS system galactitol-specific EIIC component in the cytosol. conc prot P69831, encoded by gatC.
- total protein pool => Penicillin-binding protein 1B in the cytosol. conc prot P02919, encoded by mrcB.
- total protein pool => ATP-dependent 6-phosphofructokinase isozyme 1 in the cytosol. conc prot P0A796, encoded by pfkA.
- total protein pool => Phosphoribosylaminoimidazole-succinocarboxamide synthase in the cytosol. conc prot P0A7D7, encoded by purC.
- total protein pool => Probable alcohol dehydrogenase in the cytosol. conc prot P37686, encoded by yiaY.
- total protein pool => Respiratory nitrate reductase 1 gamma chain in the cytosol. conc prot P11350, encoded by narI.
- total protein pool => Bifunctional protein TrpGD [Includes: Anthranilate synthase component 2 in the cytosol. conc prot P00904, encoded by trpD.
- total protein pool => p-aminobenzoyl-glutamate hydrolase subunit A in the cytosol. conc prot P77357, encoded by abgA.
- total protein pool => Acetylornithine/succinyldiaminopimelate aminotransferase in the cytosol. conc prot P18335, encoded by argD.
- total protein pool => Bifunctional protein GlmU [Includes: UDP-N-acetylglucosamine pyrophosphorylase in the cytosol. conc prot P0ACC7, encoded by glmU.
- total protein pool => Molybdopterin-guanine dinucleotide biosynthesis adapter protein in the cytosol. conc prot P32125, encoded by mobB.
- total protein pool => Anhydro-N-acetylmuramic acid kinase in the cytosol. conc prot P77570, encoded by anmK.
- total protein pool => Acyl-coenzyme A dehydrogenase in the cytosol. conc prot Q47146, encoded by fadE.
- total protein pool => Methionine import ATP-binding protein MetN in the cytosol. conc prot P30750, encoded by metN.
- total protein pool => 2-dehydro-3-deoxygalactonokinase in the cytosol. conc prot P31459, encoded by dgoK.
- total protein pool => Nickel import ATP-binding protein NikE in the cytosol. conc prot P33594, encoded by nikE.
- total protein pool => NAD(P)H-flavin reductase in the cytosol. conc prot P0AEN1, encoded by fre.
- total protein pool => Ethanolamine ammonia-lyase small subunit in the cytosol. conc prot P19636, encoded by eutC.
- total protein pool => Hydrogenase-4 component C in the cytosol. conc prot P77858, encoded by hyfC.
- total protein pool => Cation/acetate symporter ActP in the cytosol. conc prot P32705, encoded by actP.
- total protein pool => Arsenical pump membrane protein in the cytosol. conc prot P0AB93, encoded by arsB.
- total protein pool => Probable pyruvate-flavodoxin oxidoreductase in the cytosol. conc prot P52647, encoded by ydbK.
- total protein pool => Probable D,D-dipeptide transport ATP-binding protein DdpD in the cytosol. conc prot P77268, encoded by ddpD.
- total protein pool => Probable FMN/FAD exporter YeeO in the cytosol. conc prot P76352, encoded by yeeO.
- total protein pool => Glucokinase in the cytosol. conc prot P0A6V8, encoded by glk.
- total protein pool => Spermidine N(1)-acetyltransferase in the cytosol. conc prot P0A951, encoded by speG.
- total protein pool => Probable malonic semialdehyde reductase RutE in the cytosol. conc prot P75894, encoded by rutE.
- total protein pool => Trk system potassium uptake protein TrkA in the cytosol. conc prot P0AGI8, encoded by trkA.
- total protein pool => 8-oxo-dGTP diphosphatase in the cytosol. conc prot P08337, encoded by mutT.
- total protein pool => 2-hydroxy-3-oxopropionate reductase in the cytosol. conc prot P77161, encoded by glxR.
- total protein pool => Bifunctional chorismate mutase/prephenate dehydratase in the cytosol. conc prot P0A9J8, encoded by pheA.
- total protein pool => sn-glycerol-3-phosphate transport system permease protein UgpE in the cytosol. conc prot P10906, encoded by ugpE.
- total protein pool => Proline-specific permease ProY in the cytosol. conc prot P0AAE2, encoded by proY.
- total protein pool => Cytochrome bd-I ubiquinol oxidase subunit 1 in the cytosol. conc prot P0ABJ9, encoded by cydA.
- total protein pool => PTS system N,N'-diacetylchitobiose-specific EIIB component in the cytosol. conc prot P69795, encoded by chbB.
- total protein pool => Phosphate acetyltransferase in the cytosol. conc prot P0A9M8, encoded by pta.
- total protein pool => Arabinose import ATP-binding protein AraG in the cytosol. conc prot P0AAF3, encoded by araG.
- total protein pool => Glycolate oxidase subunit GlcD in the cytosol. conc prot P0AEP9, encoded by glcD.
- total protein pool => Nitrite reductase in the cytosol. conc prot P0A9I8, encoded by nirD.
- total protein pool => Chorismate synthase in the cytosol. conc prot P12008, encoded by aroC.
- total protein pool => Glucarate dehydratase in the cytosol. conc prot P0AES2, encoded by gudD.
- total protein pool => Catecholate siderophore receptor Fiu in the cytosol. conc prot P75780, encoded by fiu.
- total protein pool => Superoxide dismutase [Fe] in the cytosol. conc prot P0AGD3, encoded by sodB.
- total protein pool => Probable 4-amino-4-deoxy-L-arabinose-phosphoundecaprenol flippase subunit ArnE in the cytosol. conc prot Q47377, encoded by arnE.
- total protein pool => Acyl-coenzyme A thioesterase PaaI in the cytosol. conc prot P76084, encoded by paaI.
- total protein pool => 5,10-methylenetetrahydrofolate reductase in the cytosol. conc prot P0AEZ1, encoded by metF.
- total protein pool => Apo-citrate lyase phosphoribosyl-dephospho-CoA transferase in the cytosol. conc prot P0A6G5, encoded by citX.
- total protein pool => Uncharacterized protein YeaE in the cytosol. conc prot P76234, encoded by yeaE.
- total protein pool [cytosol] => Aldose 1-epimerase [periplasm]. conc prot P0A9C3, encoded by galM.
- total protein pool => Arginine ABC transporter permease protein ArtM in the cytosol. conc prot P0AE30, encoded by artM.
- total protein pool => Glucose-1-phosphate adenylyltransferase in the cytosol. conc prot P0A6V1, encoded by glgC.
- total protein pool => Histidine/lysine/arginine/ornithine transport system permease protein HisQ in the cytosol. conc prot P52094, encoded by hisQ.
- total protein pool => Sulfate transporter CysZ in the cytosol. conc prot P0A6J3, encoded by cysZ.
- total protein pool [cytosol] => Penicillin-insensitive murein endopeptidase [periplasm]. conc prot P0C0T5, encoded by mepA.
- total protein pool => Non-specific ribonucleoside hydrolase RihC in the cytosol. conc prot P22564, encoded by rihC.
- total protein pool => Nitrate/nitrite transporter NarU in the cytosol. conc prot P37758, encoded by narU.
- total protein pool => UDP-N-acetylmuramate--L-alanyl-gamma-D-glutamyl-meso-2,6-diaminoheptandioate ligase in the cytosol. conc prot P37773, encoded by mpl.
- total protein pool => Amidophosphoribosyltransferase in the cytosol. conc prot P0AG16, encoded by purF.
- total protein pool => Cyclic di-GMP phosphodiesterase PdeH in the cytosol. conc prot P37646, encoded by pdeH.
- total protein pool => Glutamate racemase in the cytosol. conc prot P22634, encoded by murI.
- total protein pool => o-succinylbenzoate synthase in the cytosol. conc prot P29208, encoded by menC.
- total protein pool [cytosol] => Putative D-alanyl-D-alanine carboxypeptidase [periplasm]. conc prot P77619, encoded by yfeW.
- total protein pool => Lipopolysaccharide core biosynthesis protein WaaS in the cytosol. conc prot P27126, encoded by waaS.
- total protein pool => Purine ribonucleoside efflux pump NepI in the cytosol. conc prot P0ADL1, encoded by nepI.
- total protein pool => Phosphopentomutase in the cytosol. conc prot P0A6K6, encoded by deoB.
- total protein pool => Enterobactin synthase component D in the cytosol. conc prot P19925, encoded by entD.
- total protein pool => Fe(3+) dicitrate transport protein FecA in the cytosol. conc prot P13036, encoded by fecA.
- total protein pool => Dihydroxy-acid dehydratase in the cytosol. conc prot P05791, encoded by ilvD.
- total protein pool => Formyl-CoA:oxalate CoA-transferase in the cytosol. conc prot P69902, encoded by frc.
- total protein pool => Glucose-1-phosphate thymidylyltransferase 2 in the cytosol. conc prot P61887, encoded by rffH.
- total protein pool => Vitamin B12 transporter BtuB in the cytosol. conc prot P06129, encoded by btuB.
- total protein pool => Protein/nucleic acid deglycase 1 in the cytosol. conc prot P31658, encoded by hchA.
- total protein pool => Alpha-D-glucose 1-phosphate phosphatase YihX in the cytosol. conc prot P0A8Y3, encoded by yihX.
- total protein pool => Disulfide-bond oxidoreductase YfcG in the cytosol. conc prot P77526, encoded by yfcG.
- total protein pool => Octanoyltransferase in the cytosol. conc prot P60720, encoded by lipB.
- total protein pool => Alpha-D-ribose 1-methylphosphonate 5-triphosphate synthase subunit PhnH in the cytosol. conc prot P16686, encoded by phnH.
- total protein pool => Ribose-5-phosphate isomerase A in the cytosol. conc prot P0A7Z0, encoded by rpiA.
- total protein pool => D-allulose-6-phosphate 3-epimerase in the cytosol. conc prot P32719, encoded by alsE.
- total protein pool => CTP synthase in the cytosol. conc prot P0A7E5, encoded by pyrG.
- total protein pool => UDP-N-acetylmuramoyl-L-alanyl-D-glutamate--2,6-diaminopimelate ligase in the cytosol. conc prot P22188, encoded by murE.
- total protein pool => Alpha-ketoglutarate-dependent taurine dioxygenase in the cytosol. conc prot P37610, encoded by tauD.
- total protein pool => Cation efflux system protein CusB in the cytosol. conc prot P77239, encoded by cusB.
- total protein pool => Uncharacterized protein YejA in the cytosol. conc prot P33913, encoded by yejA.
- total protein pool [cytosol] => Murein DD-endopeptidase MepH [periplasm]. conc prot P76190, encoded by mepH.
- total protein pool => Oligopeptide transport ATP-binding protein OppF in the cytosol. conc prot P77737, encoded by oppF.
- total protein pool => Anaerobic dimethyl sulfoxide reductase chain YnfH in the cytosol. conc prot P76173, encoded by ynfH.
- total protein pool => Succinate dehydrogenase flavoprotein subunit in the cytosol. conc prot P0AC41, encoded by sdhA.
- total protein pool => Hydrogenase-4 component F in the cytosol. conc prot P77437, encoded by hyfF.
- total protein pool => Phosphatidate cytidylyltransferase in the cytosol. conc prot P0ABG1, encoded by cdsA.
- total protein pool => Biosynthetic peptidoglycan transglycosylase in the cytosol. conc prot P46022, encoded by mtgA.
- total protein pool => Beta-glucuronidase in the cytosol. conc prot P05804, encoded by uidA.
- total protein pool => Ribonucleoside-diphosphate reductase 2 subunit beta in the cytosol. conc prot P37146, encoded by nrdF.
- total protein pool => Maltodextrin phosphorylase in the cytosol. conc prot P00490, encoded by malP.
- total protein pool => p-hydroxybenzoic acid efflux pump subunit AaeA in the cytosol. conc prot P46482, encoded by aaeA.
- total protein pool => Lipopolysaccharide 1,2-glucosyltransferase in the cytosol. conc prot P27129, encoded by waaJ.
- total protein pool => Citrate lyase subunit beta in the cytosol. conc prot P0A9I1, encoded by citE.
- total protein pool => Magnesium-transporting ATPase, P-type 1 in the cytosol. conc prot P0ABB8, encoded by mgtA.
- total protein pool => Phospho-2-dehydro-3-deoxyheptonate aldolase, Trp-sensitive in the cytosol. conc prot P00887, encoded by aroH.
- total protein pool => Dihydroneopterin triphosphate 2'-epimerase in the cytosol. conc prot P0AC19, encoded by folX.
- total protein pool => Cystathionine beta-lyase MetC in the cytosol. conc prot P06721, encoded by metC.
- total protein pool => 3-oxoacyl-[acyl-carrier-protein] synthase 1 in the cytosol. conc prot P0A953, encoded by fabB.
- total protein pool => D-tagatose-1,6-bisphosphate aldolase subunit KbaY in the cytosol. conc prot P0AB74, encoded by kbaY.
- total protein pool => Uric acid transporter UacT in the cytosol. conc prot Q46821, encoded by uacT.
- total protein pool => Bifunctional riboflavin kinase/FMN adenylyltransferase in the cytosol. conc prot P0AG40, encoded by ribF.
- total protein pool => Sulfate/thiosulfate import ATP-binding protein CysA in the cytosol. conc prot P16676, encoded by cysA.
- total protein pool => Low conductance mechanosensitive channel YnaI in the cytosol. conc prot P0AEB5, encoded by ynaI.
- total protein pool => Leucine efflux protein in the cytosol. conc prot P76249, encoded by leuE.
- total protein pool => Threonine/homoserine exporter RhtA in the cytosol. conc prot P0AA67, encoded by rhtA.
- total protein pool => Xylose transport system permease protein XylH in the cytosol. conc prot P0AGI4, encoded by xylH.
- total protein pool => Molybdenum cofactor cytidylyltransferase in the cytosol. conc prot Q46810, encoded by mocA.
- total protein pool => Putative 2-dehydro-3-deoxy-D-gluconate aldolase YagE in the cytosol. conc prot P75682, encoded by yagE.
- total protein pool => Acetolactate synthase isozyme 3 small subunit in the cytosol. conc prot P00894, encoded by ilvH.
- total protein pool => Uncharacterized protein YhiJ in the cytosol. conc prot P37627, encoded by yhiJ.
- total protein pool => Dihydropteroate synthase in the cytosol. conc prot P0AC13, encoded by folP.
- total protein pool => Galactokinase in the cytosol. conc prot P0A6T3, encoded by galK.
- total protein pool => D-ribose pyranase in the cytosol. conc prot P04982, encoded by rbsD.
- total protein pool => Lysine-sensitive aspartokinase 3 in the cytosol. conc prot P08660, encoded by lysC.
- total protein pool => D-methionine transport system permease protein MetI in the cytosol. conc prot P31547, encoded by metI.
- total protein pool => Succinate dehydrogenase cytochrome b556 subunit in the cytosol. conc prot P69054, encoded by sdhC.
- total protein pool => Free methionine-R-sulfoxide reductase in the cytosol. conc prot P76270, encoded by msrC.
- total protein pool => Autonomous glycyl radical cofactor in the cytosol. conc prot P68066, encoded by grcA.
- total protein pool => 2-dehydro-3-deoxyphosphooctonate aldolase in the cytosol. conc prot P0A715, encoded by kdsA.
- total protein pool => Malate dehydrogenase in the cytosol. conc prot P61889, encoded by mdh.
- total protein pool => Threonine/serine transporter TdcC in the cytosol. conc prot P0AAD8, encoded by tdcC.
- total protein pool => Long-chain-fatty-acid--CoA ligase in the cytosol. conc prot P69451, encoded by fadD.
- total protein pool => Oxygen-dependent coproporphyrinogen-III oxidase in the cytosol. conc prot P36553, encoded by hemF.
- total protein pool => Ribose import permease protein RbsC in the cytosol. conc prot P0AGI1, encoded by rbsC.
- total protein pool => 1,4-dihydroxy-2-naphthoyl-CoA hydrolase in the cytosol. conc prot P77781, encoded by menI.
- total protein pool => Shikimate transporter in the cytosol. conc prot P76350, encoded by shiA.
- total protein pool => Phosphate acetyltransferase EutD in the cytosol. conc prot P77218, encoded by eutD.
- total protein pool => Tryptophan biosynthesis protein TrpCF [Includes: Indole-3-glycerol phosphate synthase in the cytosol. conc prot P00909, encoded by trpC.
- total protein pool => Respiratory nitrate reductase 1 alpha chain in the cytosol. conc prot P09152, encoded by narG.
- total protein pool => Xanthine-guanine phosphoribosyltransferase in the cytosol. conc prot P0A9M5, encoded by gpt.
- total protein pool => GTP cyclohydrolase-2 in the cytosol. conc prot P0A7I7, encoded by ribA.
- total protein pool [cytosol] => ECA polysaccharide chain length modulation protein [periplasm]. conc prot P0AG00, encoded by wzzE.
- total protein pool => Molybdenum import ATP-binding protein ModC in the cytosol. conc prot P09833, encoded by modC.
- total protein pool => Valine--pyruvate aminotransferase in the cytosol. conc prot P09053, encoded by avtA.
- total protein pool => Glutamine--fructose-6-phosphate aminotransferase in the cytosol. conc prot P17169, encoded by glmS.
- total protein pool => D-xylose-proton symporter in the cytosol. conc prot P0AGF4, encoded by xylE.
- total protein pool => Ferredoxin-type protein NapH in the cytosol. conc prot P33934, encoded by napH.
- total protein pool => Allantoinase in the cytosol. conc prot P77671, encoded by allB.
- total protein pool => NADH-quinone oxidoreductase subunit I in the cytosol. conc prot P0AFD6, encoded by nuoI.
- total protein pool => Probable 3-phenylpropionic acid transporter in the cytosol. conc prot Q47142, encoded by hcaT.
- total protein pool => D-3-phosphoglycerate dehydrogenase in the cytosol. conc prot P0A9T0, encoded by serA.
- total protein pool => NADPH:quinone oxidoreductase MdaB in the cytosol. conc prot P0AEY5, encoded by mdaB.
- total protein pool => NADH-quinone oxidoreductase subunit N in the cytosol. conc prot P0AFF0, encoded by nuoN.
- total protein pool => Ornithine carbamoyltransferase subunit F in the cytosol. conc prot P06960, encoded by argF.
- total protein pool => L-galactonate-5-dehydrogenase in the cytosol. conc prot P39400, encoded by lgoD.
- total protein pool [cytosol] => Outer membrane porin F [extracellular space]. conc prot P02931, encoded by ompF.
- total protein pool => Formate dehydrogenase, nitrate-inducible, major subunit in the cytosol. conc prot P24183, encoded by fdnG.
- total protein pool => 3-keto-L-gulonate-6-phosphate decarboxylase SgbH in the cytosol. conc prot P37678, encoded by sgbH.
- total protein pool => Ribosomal protein S12 methylthiotransferase accessory factor YcaO in the cytosol. conc prot P75838, encoded by ycaO.
- total protein pool => Asparagine synthetase B [glutamine-hydrolyzing] in the cytosol. conc prot P22106, encoded by asnB.
- total protein pool => Taurine transport system permease protein TauC in the cytosol. conc prot Q47539, encoded by tauC.
- total protein pool => Hydrogenase-4 component A in the cytosol. conc prot P23481, encoded by hyfA.
- total protein pool => 3-phenylpropionate/cinnamic acid dioxygenase ferredoxin--NAD(+) reductase component in the cytosol. conc prot P77650, encoded by hcaD.
- total protein pool => Gamma-glutamylputrescine synthetase PuuA in the cytosol. conc prot P78061, encoded by puuA.
- total protein pool => Pyridoxine 5'-phosphate synthase in the cytosol. conc prot P0A794, encoded by pdxJ.
- total protein pool => 2-amino-4-hydroxy-6-hydroxymethyldihydropteridine pyrophosphokinase in the cytosol. conc prot P26281, encoded by folK.
- total protein pool => 3-oxoacyl-[acyl-carrier-protein] reductase FabG in the cytosol. conc prot P0AEK2, encoded by fabG.
- total protein pool => Sodium-potassium/proton antiporter ChaA in the cytosol. conc prot P31801, encoded by chaA.
- total protein pool [cytosol] => Murein DD-endopeptidase MepS/Murein LD-carboxypeptidase [periplasm]. conc prot P0AFV4, encoded by mepS.
- total protein pool => Iron(3+)-hydroxamate import system permease protein FhuB in the cytosol. conc prot P06972, encoded by fhuB.
- total protein pool => Putative xanthine dehydrogenase iron-sulfur-binding subunit XdhC in the cytosol. conc prot Q46801, encoded by xdhC.
- total protein pool => Trehalose-6-phosphate synthase in the cytosol. conc prot P31677, encoded by otsA.
- total protein pool => 2-succinyl-6-hydroxy-2,4-cyclohexadiene-1-carboxylate synthase in the cytosol. conc prot P37355, encoded by menH.
- total protein pool => Uncharacterized oxidoreductase YbbO in the cytosol. conc prot P0AFP4, encoded by ybbO.
- total protein pool => Chorismate pyruvate-lyase in the cytosol. conc prot P26602, encoded by ubiC.
- total protein pool => Inner membrane ABC transporter permease protein YejE in the cytosol. conc prot P33915, encoded by yejE.
- total protein pool => 3-sulfolactaldehyde reductase in the cytosol. conc prot P0A9V8, encoded by yihU.
- total protein pool => Quinone-dependent D-lactate dehydrogenase in the cytosol. conc prot P06149, encoded by dld.
- total protein pool => Thermoresistant gluconokinase in the cytosol. conc prot P46859, encoded by gntK.
- total protein pool => Thymidylate synthase in the cytosol. conc prot P0A884, encoded by thyA.
- total protein pool => Formate dehydrogenase-O iron-sulfur subunit in the cytosol. conc prot P0AAJ5, encoded by fdoH.
- total protein pool => PTS system arbutin-, cellobiose-, and salicin-specific EIIBC component in the cytosol. conc prot P24241, encoded by ascF.
- total protein pool => Galactofuranose transporter permease protein YtfT in the cytosol. conc prot P39328, encoded by ytfT.
- total protein pool => Mannonate dehydratase in the cytosol. conc prot P24215, encoded by uxuA.
- total protein pool => Periplasmic oligopeptide-binding protein OppA in the cytosol. conc prot P23843, encoded by oppA.
- total protein pool => UDP-N-acetyl-D-mannosaminuronic acid transferase in the cytosol. conc prot P27836, encoded by rffM.
- total protein pool => dTDP-fucosamine acetyltransferase in the cytosol. conc prot P27832, encoded by rffC.
- total protein pool => Homoserine kinase in the cytosol. conc prot P00547, encoded by thrB.
- total protein pool => 1,2-phenylacetyl-CoA epoxidase, subunit C in the cytosol. conc prot P76079, encoded by paaC.
- total protein pool => 3-isopropylmalate dehydratase small subunit in the cytosol. conc prot P30126, encoded by leuD.
- total protein pool => Hydrogenase maturation factor HypB in the cytosol. conc prot P0AAN3, encoded by hypB.
- total protein pool => NADH-quinone oxidoreductase subunit A in the cytosol. conc prot P0AFC3, encoded by nuoA.
- total protein pool => LPS-assembly lipoprotein LptE in the cytosol. conc prot P0ADC1, encoded by lptE.
- total protein pool => Glutathione transport system permease protein GsiC in the cytosol. conc prot P75798, encoded by gsiC.
- total protein pool => Trk system potassium uptake protein TrkH in the cytosol. conc prot P0AFZ7, encoded by trkH.
- total protein pool => Alpha-D-ribose 1-methylphosphonate 5-phosphate C-P lyase in the cytosol. conc prot P16688, encoded by phnJ.
- total protein pool => Galactose/methyl galactoside import ATP-binding protein MglA in the cytosol. conc prot P0AAG8, encoded by mglA.
- total protein pool => Pyridoxal kinase PdxY in the cytosol. conc prot P77150, encoded by pdxY.
- total protein pool => Gamma-glutamylputrescine oxidoreductase in the cytosol. conc prot P37906, encoded by puuB.
- total protein pool => Uncharacterized transporter YeaV in the cytosol. conc prot P0ABD1, encoded by yeaV.
- total protein pool => Cation efflux system protein CusA in the cytosol. conc prot P38054, encoded by cusA.
- total protein pool => Cysteine/O-acetylserine efflux protein in the cytosol. conc prot P38101, encoded by eamB.
- total protein pool => Phosphoglucomutase in the cytosol. conc prot P36938, encoded by pgm.
- total protein pool => 2,3-dihydro-2,3-dihydroxybenzoate dehydrogenase in the cytosol. conc prot P15047, encoded by entA.
- total protein pool => Iron(III) enterobactin esterase in the cytosol. conc prot P13039, encoded by fes.
- total protein pool => Aconitate hydratase B in the cytosol. conc prot P36683, encoded by acnB.
- total protein pool => Putrescine aminotransferase in the cytosol. conc prot P42588, encoded by patA.
- total protein pool => Aspartate carbamoyltransferase catalytic subunit in the cytosol. conc prot P0A786, encoded by pyrB.
- total protein pool => Probable D,D-dipeptide-binding periplasmic protein DdpA in the cytosol. conc prot P76128, encoded by ddpA.
- total protein pool => Acetyl-coenzyme A carboxylase carboxyl transferase subunit beta in the cytosol. conc prot P0A9Q5, encoded by accD.
- total protein pool => Hydrogenase-2 small chain in the cytosol. conc prot P69741, encoded by hybO.
- total protein pool => Transaldolase B in the cytosol. conc prot P0A870, encoded by talB.
- total protein pool => Thiamine-monophosphate kinase in the cytosol. conc prot P0AGG0, encoded by thiL.
- total protein pool => Cytosol non-specific dipeptidase in the cytosol. conc prot P15288, encoded by pepD.